Pathway: Tryptophan metabolism - Psychrobacillus sp. L4
KEGG pathway psyu00380
Organism: Psychrobacillus sp. L4
The steps and any description are KEGG's general ones. This genome's genes are matched to them by orthology.
Only part of this genome's gene assignments is listed here.
Class: Metabolism > Amino acid metabolism

Reactions:
- 2-Oxoadipate => Glutaryl-CoA. 2-Oxoadipate + CoA + NAD+ <=> Glutaryl-CoA + CO2 + NADH + H+ (R01933, EC 1.2.1.-). Catalysed by dihydrolipoyl dehydrogenase: lpdA (ACEPXG_10265).
